One subsystem of Reduced_model_CF_ZeLa_P2_Bio147 (LewisLabUCSD/iCHO3K), a genome-scale metabolic model of an organism or community that the file does not name: 1278 reactions and 122 genes (part 4 of 8).

483. Long-Chain-Fatty-Acid Coenzyme A Ligase
   atp c10h12n5o13p3 + coenzyme a + 9e-tetradecenoic acid (n-c14:1) ⇌ amp c10h12n5o7p + diphosphate + 9e-tetradecenoyl coenzyme a  (cytosol)
   Genes: Acsl4 or Acsbg1 or Acsl3 or Acsbg2 or Slc27a2 or Acsl1 or Acsl6 or Acsl5

484. Palmitoyl Coenzyme A Hydrolase
   h2o + 9e-tetradecenoyl coenzyme a → proton + coenzyme a + 9e-tetradecenoic acid (n-c14:1)  (cytosol)
   Genes: LOC100753222 or LOC100753824 or Acot7 or Baat or LOC100756541 or Them5 or Them4 or LOC100772859 or LOC100773433 or LOC118238884

485. Carnitine O-Palmitoyltransferase
   2 proton + l-carnitine + 9e-tetradecenoyl coenzyme a ⇌ coenzyme a + tetradecanoylcarnitine  (cytosol)
   Genes: Cpt1a or Cpt1c or Cpt1b

486. Production of Myristoylcarnitine
   l-carnitine + tetradecanoyl-coa (n-c14:0coa) ⇌ coenzyme a + tetradecanoylcarnitine  (cytosol)
   Genes: Cpt1b or Cpt1a or Cpt1c or Cpt2

487. transport into the mitochondria (carnitine)
   tetradecanoylcarnitine [cytosol] → tetradecanoylcarnitine [mitochondrion]
   Genes: Slc25a20

488. Stearoyl Coenzyme A 9-Desaturase
   proton + o2 + nicotinamide adenine dinucleotide phosphate - reduced + tetradecanoyl-coa (n-c14:0coa) → 2 h2o + nicotinamide adenine dinucleotide phosphate + cis-7-tetradecenoyl-CoA  (cytosol)
   Genes: LOC100750890 or Scd5

489. Long-Chain-Fatty-Acid Coenzyme A Ligase
   atp c10h12n5o13p3 + coenzyme a + 7z-tetradecenoic acid ⇌ amp c10h12n5o7p + diphosphate + cis-7-tetradecenoyl-CoA  (cytosol)
   Genes: Acsl4 or Acsbg1 or Acsl3 or Acsbg2 or Slc27a2 or Acsl1 or Acsl6 or Acsl5

490. Palmitoyl Coenzyme A Hydrolase
   h2o + cis-7-tetradecenoyl-CoA → proton + coenzyme a + 7z-tetradecenoic acid  (cytosol)
   Genes: LOC100763447 or LOC100753824 or Acot7 or Baat or LOC100756541 or Them5 or Them4 or LOC100772859 or LOC100773433 or LOC118238884

491. Carnitine O-Palmitoyltransferase
   l-carnitine + cis-7-tetradecenoyl-CoA ⇌ coenzyme a + tetradecenoylcarnitine(7)  (cytosol)
   Genes: Cpt1a or Cpt1c or Cpt1b

492. Stearoyl Coenzyme A 9-Desaturase
   proton + o2 + nicotinamide adenine dinucleotide phosphate - reduced + tetradecanoyl-coa (n-c14:0coa) → 2 h2o + nicotinamide adenine dinucleotide phosphate + (5Z)-tetradecenoyl-CoA(4-)  (cytosol)
   Genes: LOC100750890 or Scd5

493. Long-Chain-Fatty-Acid Coenzyme A Ligase
   atp c10h12n5o13p3 + coenzyme a + 5z-tetradecenoic acid ⇌ amp c10h12n5o7p + diphosphate + (5Z)-tetradecenoyl-CoA(4-)  (cytosol)
   Genes: Acsl4 or Acsbg1 or Acsl3 or Acsbg2 or Slc27a2 or Acsl1 or Acsl6 or Acsl5

494. Palmitoyl Coenzyme A Hydrolase
   h2o + (5Z)-tetradecenoyl-CoA(4-) → proton + coenzyme a + 5z-tetradecenoic acid  (cytosol)
   Genes: LOC100753222 or LOC100753824 or Acot7 or Baat or LOC100756541 or Them5 or Them4 or LOC100772859 or LOC100773433 or LOC118238884

495. Carnitine O-Palmitoyltransferase
   l-carnitine + (5Z)-tetradecenoyl-CoA(4-) ⇌ coenzyme a + tetradecenoylcarnitine(9)  (cytosol)
   Genes: Cpt1a or Cpt1c or Cpt1b

496. acyl-CoA thioesterase (C12:0)
   h2o + dodecanoyl-coa (n-c12:0coa) → proton + coenzyme a + dodecanoate (n-c12:0)  (cytosol)
   Genes: Acot7 or Acot11 or Acot13 or LOC100773433

497. fatty-acid biosynthesis (n-C14:0ACP)
   3 proton + 2 nicotinamide adenine dinucleotide phosphate - reduced + dodecanoyl-acp (n-c12:0acp) + malonyl coa c24h33n7o19p3s → h2o + co2 + 2 nicotinamide adenine dinucleotide phosphate + coenzyme a + myristoyl-acp (n-c14:0acp)  (cytosol)
   Genes: Fasn

498. fatty-acyl-ACP hydrolase
   h2o + myristoyl-acp (n-c14:0acp) → proton + tetradecanoate (n-c14:0) + acyl carrier protein  (cytosol)
   Genes: Fasn or Olah

499. fatty-acid biosynthesis (n-C16:0ACP)
   3 proton + 2 nicotinamide adenine dinucleotide phosphate - reduced + myristoyl-acp (n-c14:0acp) + malonyl coa c24h33n7o19p3s → h2o + co2 + 2 nicotinamide adenine dinucleotide phosphate + coenzyme a + palmitoyl-acp (n-c16:0acp)  (cytosol)
   Genes: Fasn

500. fatty-acyl-ACP hydrolase
   h2o + palmitoyl-acp (n-c16:0acp) → proton + hexadecanoate (n-c16:0) + acyl carrier protein  (cytosol)
   Genes: Fasn or Olah

501. fatty-acid biosynthesis (n-C18:0ACP)
   3 proton + 2 nicotinamide adenine dinucleotide phosphate - reduced + palmitoyl-acp (n-c16:0acp) + malonyl coa c24h33n7o19p3s → h2o + co2 + 2 nicotinamide adenine dinucleotide phosphate + coenzyme a + octadecanoyl-acp (n-c18:0acp)  (cytosol)
   Genes: Fasn

502. Hexadecanoyl-[Acyl-Carrier Protein:Malonyl Coenzyme A C-Acyltransferase (Decarboxylating, Oxoacyl- And Enoyl-Reducing And Thioester-Hydrolysing) Fatty Acid Biosynthesis
   nicotinamide adenine dinucleotide phosphate + palmitoyl-acp (n-c16:0acp) → proton + nicotinamide adenine dinucleotide phosphate - reduced + trans-hexadec-2-enoyl-[acyl-carrier protein]  (cytosol)
   Genes: Fasn

503. Tetradecanoyl-[Acyl-Carrier Protein]:Malonyl Coenzyme A C-Acyltransferase (Decarboxylating, Oxoacyl- And Enoyl-Reducing And Thioester-Hydrolysing) Fatty Acid Biosynthesis
   nicotinamide adenine dinucleotide phosphate + myristoyl-acp (n-c14:0acp) → proton + nicotinamide adenine dinucleotide phosphate - reduced + trans-tetradec-2-enoyl-[acyl-carrier protein]  (cytosol)
   Genes: Fasn

504. Dodecanoyl-[Acyl-Carrier Protein]: Malonyl Coenzyme A C-Acyltransferase (Decarboxylating, Oxoacyl- And Enoyl-Reducing And Thioester-Hydrolysing) Fatty Acid Biosynthesis
   nicotinamide adenine dinucleotide phosphate + dodecanoyl-acp (n-c12:0acp) → proton + nicotinamide adenine dinucleotide phosphate - reduced + trans-dodec-2-enoyl-[acyl-carrier protein]  (cytosol)
   Genes: Fasn

505. Decanoyl-[Acyl-Carrier Protein]:Malonyl Coenzyme A C-Acyltransferase (Decarboxylating, Oxoacyl- And Enoyl-Reducing And Thioester-Hydrolysing) Fatty Acid Biosynthesis
   nicotinamide adenine dinucleotide phosphate + decanoyl-acp → proton + nicotinamide adenine dinucleotide phosphate - reduced + trans-dec-2-enoyl-[acyl-carrier protein]  (cytosol)
   Genes: Fasn

506. 3-oxoacyl-[acyl-carrier-protein] synthase (n-C6:0), EC 2.3.1.86
   proton + malonyl-[acyl-carrier protein] + butyryl-acp (n-c4:0acp) → co2 + acyl carrier protein + 3-oxohexanoyl-[acyl-carrier protein]  (cytosol)
   Genes: Fasn

507. 3-oxoacyl-[acyl-carrier-protein] reductase (n-C6:0), EC 1.1.1.100, 2.3.1.-, 2.3.1.85
   proton + nicotinamide adenine dinucleotide phosphate - reduced + 3-oxohexanoyl-[acyl-carrier protein] → nicotinamide adenine dinucleotide phosphate + (r)-3-hydroxyhexanoyl-[acyl-carrier protein]  (cytosol)
   Genes: Fasn

508. (3R)-3-Hydroxybutanoyl-[Acyl-Carrier-Protein] Hydro-Lyase Fatty Acid Biosynthesis, EC 2.3.1.-, 2.3.1.85, 2.3.1.86
   (r)-3-hydroxyhexanoyl-[acyl-carrier protein] → h2o + trans-hex-2-enoyl-[acyl-carrier protein]  (cytosol)
   Genes: Fasn

509. enoyl-[acyl-carrier-protein] reductase (NADPH) (n-C6:0), EC 2.3.1.86
   proton + nicotinamide adenine dinucleotide phosphate - reduced + trans-hex-2-enoyl-[acyl-carrier protein] → nicotinamide adenine dinucleotide phosphate + hexanoyl-acp (n-c6:0acp)  (cytosol)
   Genes: Fasn

510. 3-oxoacyl-[acyl-carrier-protein] synthase (n-C8:0), EC 2.3.1.86
   proton + malonyl-[acyl-carrier protein] + hexanoyl-acp (n-c6:0acp) → co2 + acyl carrier protein + 3-oxooctanoyl-[acyl-carrier protein]  (cytosol)
   Genes: Fasn

511. 3-oxoacyl-[acyl-carrier-protein] reductase (n-C8:0), EC 1.1.1.100, 2.3.1.-, 2.3.1.85
   proton + nicotinamide adenine dinucleotide phosphate - reduced + 3-oxooctanoyl-[acyl-carrier protein] → nicotinamide adenine dinucleotide phosphate + (r)-3-hydroxyoctanoyl-[acyl-carrier protein]  (cytosol)
   Genes: Fasn

512. 3-hydroxyacyl-[acyl-carrier-protein] dehydratase (n-C8:0), EC 2.3.1.-, 2.3.1.85, 2.3.1.86
   (r)-3-hydroxyoctanoyl-[acyl-carrier protein] → h2o + trans-Oct-2-enoyl-[acyl-carrier protein]  (cytosol)
   Genes: Fasn

513. enoyl-[acyl-carrier-protein] reductase (NADPH) (n-C8:0), EC 2.3.1.86
   proton + nicotinamide adenine dinucleotide phosphate - reduced + trans-Oct-2-enoyl-[acyl-carrier protein] → nicotinamide adenine dinucleotide phosphate + octanoyl-acp  (cytosol)
   Genes: Fasn

514. Octanoyl-[Acyl-Carrier Protein]:Malonyl Coenzyme A C-Acyltransferase (Decarboxylating, Oxoacyl- And Enoyl-Reducing And Thioester-Hydrolysing) Fatty Acid Biosynthesis
   nicotinamide adenine dinucleotide phosphate + octanoyl-acp → proton + nicotinamide adenine dinucleotide phosphate - reduced + trans-Oct-2-enoyl-[acyl-carrier protein]  (cytosol)
   Genes: Fasn

515. Hexanoyl-[Acyl-Carrier Protein]:Oxoacyl- And Enoyl-Reducing And Thioester-Hydrolysing) Fatty Acid Biosynthesis
   nicotinamide adenine dinucleotide phosphate + hexanoyl-acp (n-c6:0acp) → proton + nicotinamide adenine dinucleotide phosphate - reduced + trans-hex-2-enoyl-[acyl-carrier protein]  (cytosol)
   Genes: Fasn

516. Fatty-Acid Synthase
   proton + malonyl-[acyl-carrier protein] + pentanoyl-acp → co2 + acyl carrier protein + 3-oxoheptanoyl-acp  (cytosol)
   Genes: Fasn

517. Fatty-Acid Synthase
   proton + nicotinamide adenine dinucleotide phosphate - reduced + 3-oxoheptanoyl-acp → nicotinamide adenine dinucleotide phosphate + 3-hydroxyheptanoyl-acp  (cytosol)
   Genes: Fasn

518. Fatty-Acid Synthase
   3-hydroxyheptanoyl-acp → h2o + (2e)-heptenoyl-acp  (cytosol)
   Genes: Fasn

519. Fatty-Acid Synthase
   proton + nicotinamide adenine dinucleotide phosphate - reduced + (2e)-heptenoyl-acp → nicotinamide adenine dinucleotide phosphate + heptanoyl-acp  (cytosol)
   Genes: Fasn

520. Fatty-Acid Synthase
   proton + malonyl-[acyl-carrier protein] + heptanoyl-acp → co2 + acyl carrier protein + 3-oxononanoyl-acp  (cytosol)
   Genes: Fasn

521. Fatty-Acid Synthase
   proton + nicotinamide adenine dinucleotide phosphate - reduced + 3-oxononanoyl-acp → nicotinamide adenine dinucleotide phosphate + 3-hydroxynonanoyl-acp  (cytosol)
   Genes: Fasn

522. Fatty-Acid Synthase
   3-hydroxynonanoyl-acp → h2o + (2e)-nonenoyl-acp  (cytosol)
   Genes: Fasn

523. Fatty-Acid Synthase
   proton + nicotinamide adenine dinucleotide phosphate - reduced + (2e)-nonenoyl-acp → nicotinamide adenine dinucleotide phosphate + nonanoyl-acp  (cytosol)
   Genes: Fasn

524. Fatty-Acid Synthase
   proton + malonyl-[acyl-carrier protein] + nonanoyl-acp → co2 + acyl carrier protein + 3-oxoundecanoyl-acp  (cytosol)
   Genes: Fasn

525. Fatty-Acid Synthase
   proton + nicotinamide adenine dinucleotide phosphate - reduced + 3-oxoundecanoyl-acp → nicotinamide adenine dinucleotide phosphate + 3-hydroxyundecanoyl-acp  (cytosol)
   Genes: Fasn

526. Fatty-Acid Synthase
   3-hydroxyundecanoyl-acp → h2o + (2e)-undecenoyl-acp  (cytosol)
   Genes: Fasn

527. Fatty-Acid Synthase
   proton + nicotinamide adenine dinucleotide phosphate - reduced + (2e)-undecenoyl-acp → nicotinamide adenine dinucleotide phosphate + undecanoyl-acp  (cytosol)
   Genes: Fasn

528. Fatty-Acid Synthase
   proton + malonyl-[acyl-carrier protein] + undecanoyl-acp → co2 + acyl carrier protein + 3-oxotridecanoyl-acp  (cytosol)
   Genes: Fasn

529. Fatty-Acid Synthase
   proton + nicotinamide adenine dinucleotide phosphate - reduced + 3-oxotridecanoyl-acp → nicotinamide adenine dinucleotide phosphate + 3-hydroxytridecanoyl-acp  (cytosol)
   Genes: Fasn

530. Fatty-Acid Synthase
   3-hydroxytridecanoyl-acp → h2o + (2e)-tridecenoyl-acp  (cytosol)
   Genes: Fasn

531. Fatty-Acid Synthase
   proton + nicotinamide adenine dinucleotide phosphate - reduced + (2e)-tridecenoyl-acp → nicotinamide adenine dinucleotide phosphate + tridecanoyl-acp  (cytosol)
   Genes: Fasn

532. Oleoyl-[Acyl-Carrier-Protein] Hydrolase
   h2o + tridecanoyl-acp → tridecanoic acid + acyl carrier protein  (cytosol)
   Genes: Olah or Fasn

533. Long-Chain-Fatty-Acid Coenzyme A Ligase
   atp c10h12n5o13p3 + coenzyme a + tridecanoic acid ⇌ amp c10h12n5o7p + diphosphate + tridecanoyl coenzyme a  (cytosol)
   Genes: Acsl4 or Acsbg1 or Acsl3 or Acsbg2 or Slc27a2 or Acsl1 or Acsl6 or Acsl5

534. Palmitoyl Coenzyme A Hydrolase
   h2o + tridecanoyl coenzyme a → proton + coenzyme a + tridecanoic acid  (cytosol)
   Genes: LOC100753222 or LOC100753824 or Acot7 or Baat or LOC100756541 or Them5 or Them4 or LOC100772859 or LOC100773433 or LOC118238884

535. Carnitine O-Palmitoyltransferase
   coenzyme a + tridecanoylcarnitine ⇌ l-carnitine + tridecanoyl coenzyme a  (cytosol)
   Genes: Cpt1a or Cpt1c or Cpt1b

536. Palmitoyl-CoA:L-carnitine O-palmitoyltransferase Fatty acid metabolism EC:2.3.1.21
   l-carnitine + hexadec-2-enoyl-CoA ⇌ coenzyme a + Hexadecenoyl carnitine  (cytosol)
   Genes: Cpt1c or Cpt1b or Cpt1a

537. C161 transport into the mitochondria
   Hexadecenoyl carnitine [cytosol] → Hexadecenoyl carnitine [mitochondrion]
   Genes: Slc25a20

538. transport of Hexadecenoyl-CoA into mitochondrial matrix
   coenzyme a + Hexadecenoyl carnitine → l-carnitine + hexadec-2-enoyl-CoA  (mitochondrion)
   Genes: Cpt2

539. carnitine C20:4 transferase
   c20:4-coa + l-carnitine ⇌ coenzyme a + c20:4 carnitine  (cytosol)
   Genes: Cpt1c or Cpt1b or Cpt1a

540. arachidonic acid transport into the mitochondria
   c20:4 carnitine [cytosol] → c20:4 carnitine [mitochondrion]
   Genes: Slc25a20

541. arachidonic acid transport into the mitochondria
   coenzyme a + c20:4 carnitine → c20:4-coa + l-carnitine  (mitochondrion)
   Genes: Cpt2

542. carnitine C22:6 transferase
   cervonyl coenzyme a + l-carnitine ⇌ coenzyme a + cervonyl carnitine  (cytosol)
   Genes: Cpt1c or Cpt1b or Cpt1a

543. C226 transport into the mitochondria
   cervonyl carnitine [cytosol] → cervonyl carnitine [mitochondrion]
   Genes: Slc25a20

544. C226 transport into the mitochondria
   coenzyme a + cervonyl carnitine → l-carnitine + cervonyl coenzyme a  (mitochondrion)
   Genes: Cpt2

545. acyl-CoA dehydrogenase (n-3,C22:6)
   flavin adenine dinucleotide oxidized + cervonyl coenzyme a → flavin adenine dinucleotide reduced + (2E,4Z,7Z,10Z,13Z,16Z,19Z)-docosaheptaenoyl-coenzyme A  (mitochondrion)
   Genes: Acadvl

546. 3-hydroxyacyl-CoA dehydratase (n-3,C22:6)
   h2o + (2E,4Z,7Z,10Z,13Z,16Z,19Z)-docosaheptaenoyl-coenzyme A ⇌ 3(s)-hydroxy-docosa-7,10,13,16-all-cis-tetraenoyl-coa  (mitochondrion)
   Genes: Hadha

547. 3-hydroxyacyl-CoA dehydrogenase (n-3,C22:6)
   nicotinamide adenine dinucleotide + 3(s)-hydroxy-docosa-7,10,13,16-all-cis-tetraenoyl-coa → proton + nicotinamide adenine dinucleotide - reduced + (7Z,10Z,13Z,16Z)-3-oxodocosatetraenoyl-CoA(4-)  (mitochondrion)
   Genes: Hadha

548. acetyl-CoA C-acyltransferase (n-3,C22:6)
   coenzyme a + (7Z,10Z,13Z,16Z)-3-oxodocosatetraenoyl-CoA(4-) → acetyl-coa + timnodonyl coenzyme a  (mitochondrion)
   Genes: Acaa2 or Hadhb

549. acyl-coenzyme A thioesterase (n-C22:6CoA)
   h2o + cervonyl coenzyme a → coenzyme a + proton + cervonic acid, c22:6 n-3  (mitochondrion)
   Genes: Acot7 or Acot11 or Acot13 or Acot12 or Them4

550. Beta Oxidation of Long Chain Fatty Acid
   10 h2o + 10 coenzyme a + 10 nicotinamide adenine dinucleotide + 4 flavin adenine dinucleotide oxidized + cervonyl coenzyme a → 11 acetyl-coa + 10 proton + 10 nicotinamide adenine dinucleotide - reduced + 4 flavin adenine dinucleotide reduced  (mitochondrion)
   Genes: Acads or Acadm

551. Fatty Acid Beta Oxidation (C22:6->C22:7), Mitochondrial
   flavin adenine dinucleotide oxidized + cervonyl coenzyme a → flavin adenine dinucleotide reduced + 2,4,7,10,13,16,19-docosaheptenoyl coenzyme a  (mitochondrion)
   Genes: Acadvl

552. Fatty Acid Beta Oxidation (C22:7->C22:6), Mitochondrial
   proton + nicotinamide adenine dinucleotide phosphate - reduced + 2,4,7,10,13,16,19-docosaheptenoyl coenzyme a → nicotinamide adenine dinucleotide phosphate + 3,7,10,13,16,19-docosahexenoyl coenzyme a  (mitochondrion)
   Genes: Decr1

553. Isomerization (C22:6), Mitochondrial
   3,7,10,13,16,19-docosahexenoyl coenzyme a → (2E,7Z,10Z,13Z,16Z,19Z)-docosahexaenoyl-coenzyme A  (mitochondrion)
   Genes: Eci1

554. Fatty Acid Beta Oxidation (C22:6->C20:5), Mitochondrial
   h2o + coenzyme a + nicotinamide adenine dinucleotide + (2E,7Z,10Z,13Z,16Z,19Z)-docosahexaenoyl-coenzyme A → acetyl-coa + proton + nicotinamide adenine dinucleotide - reduced + (5Z,8Z,11Z,14Z,17Z)-icosapentaenoyl-CoA(4-)  (mitochondrion)
   Genes: Acadvl and Hadha and Hadhb

555. Hydrolysis of 5, 8, 11, 14, 17-Eicosapentenoylcoa to 5, 8, 11, 14, 17-Eicosapentenoic Acid
   h2o + (5Z,8Z,11Z,14Z,17Z)-icosapentaenoyl-CoA(4-) → coenzyme a + proton + 5,8,11,14,17-eicosapentenoic acid  (mitochondrion)
   Genes: LOC100753522 or Acot7 or LOC100761464 or Acot13

556. Fatty Acid Beta Oxidation (C20:5->C18:5), Mitochondrial
   h2o + coenzyme a + nicotinamide adenine dinucleotide + flavin adenine dinucleotide oxidized + (5Z,8Z,11Z,14Z,17Z)-icosapentaenoyl-CoA(4-) → acetyl-coa + proton + nicotinamide adenine dinucleotide - reduced + flavin adenine dinucleotide reduced + (3z,6z,9z,12z,15z)-octadecapentaenoyl-coa (c18:5 fatty acyl-coa, derived from c20:5)  (mitochondrion)
   Genes: Acadvl and Hadha and Hadhb

557. carnitine O-palmitoyltransferase
   l-carnitine + clupanodonyl coa ⇌ coenzyme a + clupanodonyl carnitine  (cytosol)
   Genes: Cpt1c or Cpt1b or Cpt1a

558. transport into the mitochondria (carnitine)
   clupanodonyl carnitine [cytosol] → clupanodonyl carnitine [mitochondrion]
   Genes: Slc25a20

559. carnitine transferase
   coenzyme a + clupanodonyl carnitine → l-carnitine + clupanodonyl coa  (mitochondrion)
   Genes: Cpt2

560. acyl-CoA dehydrogenase (n-3,C22:5)
   flavin adenine dinucleotide oxidized + clupanodonyl coa → flavin adenine dinucleotide reduced + 2-trans-7,10,13,16,19-all-cis-docosahexaenoyl-coa  (mitochondrion)
   Genes: Acadvl

561. 3-hydroxyacyl-CoA dehydratase (n-3,C22:5)
   h2o + 2-trans-7,10,13,16,19-all-cis-docosahexaenoyl-coa ⇌ 3(s)-hydroxy-docosa-7,10,13,16,19-all-cis-pentaenoyl-coa  (mitochondrion)
   Genes: Hadha

562. 3-hydroxyacyl-CoA dehydrogenase (n-3,C22:5)
   nicotinamide adenine dinucleotide + 3(s)-hydroxy-docosa-7,10,13,16,19-all-cis-pentaenoyl-coa → proton + nicotinamide adenine dinucleotide - reduced + 3-oxo-docosa-7,10,13,16,19-all-cis-pentaenoyl-coa  (mitochondrion)
   Genes: Hadha

563. acetyl-CoA C-acyltransferase (n-3,C22:5)
   coenzyme a + 3-oxo-docosa-7,10,13,16,19-all-cis-pentaenoyl-coa → acetyl-coa + timnodonyl coenzyme a  (mitochondrion)
   Genes: Acaa2 or Hadhb

564. Enoyl Coenzyme A Hydratase
   10 h2o + 10 coenzyme a + 10 nicotinamide adenine dinucleotide + 5 flavin adenine dinucleotide oxidized + clupanodonyl coa → 11 acetyl-coa + 10 proton + 10 nicotinamide adenine dinucleotide - reduced + 5 flavin adenine dinucleotide reduced  (mitochondrion)
   Genes: Hsd17b10 or Acadvl or Acadl or Acadm or Echs1 or Hadhb or Acaa2 or Acad9

565. carnitine O-palmitoyltransferase
   l-carnitine + dihomo-gamma-linolenyl coenzyme a ⇌ coenzyme a + O-dihomo-gamma-linolenyl-L-carnitine  (cytosol)
   Genes: Cpt1c or Cpt1b or Cpt1a

566. transport into the mitochondria (carnitine)
   O-dihomo-gamma-linolenyl-L-carnitine [cytosol] → O-dihomo-gamma-linolenyl-L-carnitine [mitochondrion]
   Genes: Slc25a20

567. carnitine fatty-acyl transferase (Dihomo-gamma-linolenyl carnitine)
   coenzyme a + O-dihomo-gamma-linolenyl-L-carnitine → l-carnitine + dihomo-gamma-linolenyl coenzyme a  (mitochondrion)
   Genes: Cpt2

568. Beta oxidation of fatty acid
   h2o + coenzyme a + nicotinamide adenine dinucleotide + flavin adenine dinucleotide oxidized + dihomo-gamma-linolenyl coenzyme a → acetyl-coa + proton + nicotinamide adenine dinucleotide - reduced + flavin adenine dinucleotide reduced + gamma-linolenoyl-coa  (mitochondrion)
   Genes: (Acadvl or Acadl) and Hadha and Hadhb

569. acyl-CoA dehydrogenase (n-6,C20:3)
   flavin adenine dinucleotide oxidized + dihomo-gamma-linolenyl coenzyme a → flavin adenine dinucleotide reduced + (2E,8Z,11Z,14Z)-icosatetraenoyl-CoA(4-)  (mitochondrion)
   Genes: Acadl or Acadvl or Acad9

570. carnitine O-palmitoyltransferase
   l-carnitine + 4,8 dimethylnonanoyl-coa ⇌ coenzyme a + 4,8 dimethylnonanoyl carnitine  (cytosol)
   Genes: Cpt1c or Cpt1b or Cpt1a

571. carnitine O-palmitoyltransferase
   l-carnitine + eicosatetranoyl coenzyme a ⇌ coenzyme a + eicosatetranoyl carnitine  (cytosol)
   Genes: Cpt1c or Cpt1b or Cpt1a

572. transport into the mitochondria (carnitine)
   eicosatetranoyl carnitine [cytosol] → eicosatetranoyl carnitine [mitochondrion]
   Genes: Slc25a20

573. carnitine fatty-acyl transferase (eicosatetranoyl carnitine)
   coenzyme a + eicosatetranoyl carnitine → l-carnitine + eicosatetranoyl coenzyme a  (mitochondrion)
   Genes: Cpt2

574. acyl-CoA dehydrogenase (n-3,C20:4)
   flavin adenine dinucleotide oxidized + eicosatetranoyl coenzyme a → flavin adenine dinucleotide reduced + eicosa-2e,8z,11z,14z,17z-pentaenoyl-coa  (mitochondrion)
   Genes: Acadvl

575. 3-hydroxyacyl-CoA dehydratase (n-3,C20:4)
   h2o + eicosa-2e,8z,11z,14z,17z-pentaenoyl-coa ⇌ 3(s)-hydroxy-all-cis-8,11,14,17-eicosatetraenoyl-coa  (mitochondrion)
   Genes: Hadha

576. 3-hydroxyacyl-CoA dehydrogenase (n-3,C20:4)
   nicotinamide adenine dinucleotide + 3(s)-hydroxy-all-cis-8,11,14,17-eicosatetraenoyl-coa → proton + nicotinamide adenine dinucleotide - reduced + 3-oxo-eicosa-8,11,14,17-all-cis-tetraenoyl-coa  (mitochondrion)
   Genes: Hadha

577. acetyl-CoA C-acyltransferase (n-3,C20:4)
   coenzyme a + 3-oxo-eicosa-8,11,14,17-all-cis-tetraenoyl-coa → acetyl-coa + stearidonyl coenzyme a  (mitochondrion)
   Genes: Acaa2 or Hadhb

578. Beta Oxidation Fatty Acid
   h2o + coenzyme a + nicotinamide adenine dinucleotide + flavin adenine dinucleotide oxidized + eicosatetranoyl coenzyme a → acetyl-coa + proton + nicotinamide adenine dinucleotide - reduced + flavin adenine dinucleotide reduced + stearidonyl coenzyme a  (mitochondrion)
   Genes: (Acadvl or Acadl) and Hadha and Hadhb

579. Enoyl Coenzyme A Hydratase
   9 h2o + 9 coenzyme a + 9 nicotinamide adenine dinucleotide + 5 flavin adenine dinucleotide oxidized + eicosatetranoyl coenzyme a → 10 acetyl-coa + 9 proton + 9 nicotinamide adenine dinucleotide - reduced + 5 flavin adenine dinucleotide reduced  (mitochondrion)
   Genes: Hsd17b10 or Acadvl or Acadl or Acadm or Echs1 or Hadhb or Acaa2 or Acad9

580. Succ->C4Dcc
   l-carnitine + succinyl coenzyme a ⇌ coenzyme a + succinyl carnitine  (cytosol)
   Genes: Cpt1a or Cpt1b or Cpt1c

581. carnitine O-palmitoyltransferase
   l-carnitine + hexacosanoyl coa n c260coa c47h82n7o17p3s ⇌ coenzyme a + hexacosanoyl carnitine  (cytosol)
   Genes: Cpt1c or Cpt1b or Cpt1a

582. transport into the mitochondria (carnitine)
   hexacosanoyl carnitine [cytosol] → hexacosanoyl carnitine [mitochondrion]
   Genes: Slc25a20

583. carnitine transferase
   coenzyme a + hexacosanoyl carnitine → l-carnitine + hexacosanoyl-coa (n-c26:0coa)  (mitochondrion)
   Genes: Cpt2

584. Carnitine O-Palmitoyltransferase
   coenzyme a + Vaccenyl carnitine ⇌ l-carnitine + cis-vaccenoyl CoA  (cytosol)
   Genes: Cpt1a or Cpt1c or Cpt1b

585. Carnitine O-Palmitoyltransferase
   coenzyme a + nonadecanoylcarnitine ⇌ l-carnitine + nonadecanoyl coenzyme a  (cytosol)
   Genes: Cpt1a or Cpt1c or Cpt1b

586. Long-Chain-Fatty-Acid Coenzyme A Ligase
   atp c10h12n5o13p3 + coenzyme a + nonadecanoic acid ⇌ amp c10h12n5o7p + diphosphate + nonadecanoyl coenzyme a  (cytosol)
   Genes: Acsl4 or Acsbg1 or Acsl3 or Acsbg2 or Slc27a2 or Acsl1 or Acsl6 or Acsl5

587. Palmitoyl Coenzyme A Hydrolase
   h2o + nonadecanoyl coenzyme a → proton + coenzyme a + nonadecanoic acid  (cytosol)
   Genes: LOC100753222 or LOC100753824 or Acot7 or Baat or LOC100756541 or Them5 or Them4 or LOC100772859 or LOC100773433 or LOC118238884

588. Very-Long-Chain 3-Oxoacyl Coenzyme A Synthase
   proton + malonyl coa c24h33n7o19p3s + nonadecanoyl coenzyme a → co2 + coenzyme a + 3-oxoheneicosanoyl coenzyme a  (cytosol)
   Genes: Elovl5 or Elovl1 or Elovl4 or Elovl3 or Elovl7 or LOC100763438 or Elovl2

589. Very-Long-Chain 3-Oxoacyl Coenzyme A Reductase
   proton + nicotinamide adenine dinucleotide phosphate - reduced + 3-oxoheneicosanoyl coenzyme a → nicotinamide adenine dinucleotide phosphate + 3-hydroxyheneicosanoyl coenzyme a  (cytosol)
   Genes: Hsd17b12

590. Very-Long-Chain (3R)-3-Hydroxyacyl Coenzyme A Dehydratase
   3-hydroxyheneicosanoyl coenzyme a → h2o + (2e)-heneicosenoyl coenzyme a  (cytosol)
   Genes: Hacd3 or Higd2a or Hacd1 or Hacd4 or Hacd2

591. Very-Long-Chain Enoyl Coenzyme A Reductase
   proton + nicotinamide adenine dinucleotide phosphate - reduced + (2e)-heneicosenoyl coenzyme a → nicotinamide adenine dinucleotide phosphate + heneicosanoyl coenzyme a  (cytosol)
   Genes: Tecr or Tecrl

592. Long-Chain-Fatty-Acid Coenzyme A Ligase
   atp c10h12n5o13p3 + coenzyme a + heneicosanoic acid ⇌ amp c10h12n5o7p + diphosphate + heneicosanoyl coenzyme a  (cytosol)
   Genes: Acsl4 or Acsbg1 or Acsl3 or Acsbg2 or Slc27a2 or Acsl1 or Acsl6 or Acsl5

593. Palmitoyl Coenzyme A Hydrolase
   h2o + heneicosanoyl coenzyme a → proton + coenzyme a + heneicosanoic acid  (cytosol)
   Genes: LOC100753222 or LOC100753824 or Acot7 or Baat or LOC100756541 or Them5 or Them4 or LOC100772859 or LOC100773433 or LOC118238884

594. Carnitine O-Palmitoyltransferase
   coenzyme a + heneicosanoylcarnitine ⇌ l-carnitine + heneicosanoyl coenzyme a  (cytosol)
   Genes: Cpt1a or Cpt1c or Cpt1b

595. Carnitine O-Palmitoyltransferase
   l-carnitine + 13z-eicosenoyl coenzyme a ⇌ coenzyme a + eicosenoylcarnitine(7)  (cytosol)
   Genes: Cpt1a or Cpt1c or Cpt1b

596. Carnitine O-Palmitoyltransferase
   l-carnitine + 11-cis-eicosenoyl-coa ⇌ coenzyme a + eicosenoylcarnitine(9)  (cytosol)
   Genes: Cpt1a or Cpt1c or Cpt1b

597. Carnitine O-Palmitoyltransferase
   l-carnitine + 8z,11z-eicosadienoyl coenzyme a ⇌ coenzyme a + 8z,11z-eicosadienoylcarnitine  (cytosol)
   Genes: Cpt1a or Cpt1c or Cpt1b

598. Carnitine O-Palmitoyltransferase
   l-carnitine + 5z,8z,11z-eicosatrienoyl coenzyme a ⇌ coenzyme a + 5z,8z,11z-eicosatrienoylcarnitine  (cytosol)
   Genes: Cpt1a or Cpt1c or Cpt1b

599. Carnitine O-Palmitoyltransferase
   coenzyme a + docosanoylcarnitine ⇌ l-carnitine + docosanoyl coenzyme a  (cytosol)
   Genes: Cpt1a or Cpt1c or Cpt1b

600. Carnitine O-Palmitoyltransferase
   l-carnitine + Docosenoyl-CoA ⇌ coenzyme a + docosenoylcarnitine  (cytosol)
   Genes: Cpt1a or Cpt1c or Cpt1b

601. Carnitine O-Palmitoyltransferase
   coenzyme a + octadecatrienoylcarnitine ⇌ l-carnitine + (9Z,12Z,15Z-Octadecatrienoyl) coenzyme A  (cytosol)
   Genes: Cpt1a or Cpt1c or Cpt1b

602. Carnitine O-Palmitoyltransferase
   l-carnitine + 11z,14z,17z-eicosatrienoyl coenzyme a ⇌ coenzyme a + 11z,14z,17z-eicosatrienoylcarnitine  (cytosol)
   Genes: Cpt1a or Cpt1c or Cpt1b

603. Carnitine O-Palmitoyltransferase
   l-carnitine + 13z,16z,19z-docosatrienoyl coenzyme a ⇌ coenzyme a + 13z,16z,19z-docosatrienoylcarnitine  (cytosol)
   Genes: Cpt1a or Cpt1c or Cpt1b

604. Carnitine O-Palmitoyltransferase
   l-carnitine + all-cis-10,13,16,19-docosatetraenoyl-coa ⇌ coenzyme a + 10z,13z,16z,19z-docosatetraenoylcarnitine  (cytosol)
   Genes: Cpt1a or Cpt1c or Cpt1b

605. Carnitine O-Palmitoyltransferase
   l-carnitine + cis,cis,cis-10,13,16-docosatrienoyl-coa ⇌ coenzyme a + 10z,13z,16z-docosatrienoylcarnitine  (cytosol)
   Genes: Cpt1a or Cpt1c or Cpt1b

606. carnitine fatty-acyl transferase
   l-carnitine + heptadecanoyl coa ⇌ coenzyme a + heptadecanoyl carnitine  (cytosol)
   Genes: Cpt1c or Cpt1b or Cpt1a

607. heptadecanoate transport into the mitochondria
   heptadecanoyl carnitine [cytosol] → heptadecanoyl carnitine [mitochondrion]
   Genes: Slc25a20

608. heptadecanoate transport into the mitochondria
   coenzyme a + heptadecanoyl carnitine → l-carnitine + heptadecanoyl coa  (mitochondrion)
   Genes: Cpt2

609. acyl-CoA dehydrogenase (n-C17:0)
   flavin adenine dinucleotide oxidized + heptadecanoyl coa → flavin adenine dinucleotide reduced + (2e)-heptadecenoyl-coa  (mitochondrion)
   Genes: Acadm or Acadl or Acadvl or Acad9

610. 3-hydroxyacyl-CoA dehydratase (n-C17:0)
   h2o + (2e)-heptadecenoyl-coa → 3-hydroxyheptadecanoyl-coa  (mitochondrion)
   Genes: Hadha or Echs1

611. 3-hydroxyacyl-CoA dehydrogenase (n-C17:0)
   nicotinamide adenine dinucleotide + 3-hydroxyheptadecanoyl-coa → proton + nicotinamide adenine dinucleotide - reduced + 3-oxoheptadecanoyl-coa  (mitochondrion)
   Genes: Hsd17b10 or Hadha or Hadh

612. acetyl-CoA C-acyltransferase (n-C17:0)
   coenzyme a + 3-oxoheptadecanoyl-coa → acetyl-coa + pentadecanoyl coenzyme a  (mitochondrion)
   Genes: Acaa2 or Hadhb

613. acyl-CoA dehydrogenase (n-C15:0)
   flavin adenine dinucleotide oxidized + pentadecanoyl coenzyme a → flavin adenine dinucleotide reduced + (2e)-pentadecenoyl coenzyme a  (mitochondrion)
   Genes: Acadm or Acadl or Acadvl or Acad9

614. 3-hydroxyacyl-CoA dehydratase (n-C15:0)
   h2o + (2e)-pentadecenoyl coenzyme a → 3-hydroxypentadecanoyl coenzyme a  (mitochondrion)
   Genes: Hadha

615. 3-hydroxyacyl-CoA dehydrogenase (n-C15:0)
   nicotinamide adenine dinucleotide + 3-hydroxypentadecanoyl coenzyme a → proton + nicotinamide adenine dinucleotide - reduced + 3-oxoisopentadecanoyl-CoA(4-)  (mitochondrion)
   Genes: Hadha or Hadh

616. acetyl-CoA C-acyltransferase (n-C15:0)
   coenzyme a + 3-oxoisopentadecanoyl-CoA(4-) → acetyl-coa + tridecanoyl coenzyme a  (mitochondrion)
   Genes: Hadha or Hadhb or Acaa2

617. acyl-CoA dehydrogenase (n-C13:0)
   flavin adenine dinucleotide oxidized + tridecanoyl coenzyme a → flavin adenine dinucleotide reduced + (2e)-tridecenoyl-coa  (mitochondrion)
   Genes: Acadm or Acadl or Acadvl or Acad9

618. 3-hydroxyacyl-CoA dehydratase (n-C13:0)
   h2o + (2e)-tridecenoyl-coa → 3-hydroxytridecanoyl-coa  (mitochondrion)
   Genes: Hadha or Echs1

619. 3-hydroxyacyl-CoA dehydrogenase (n-C13:0)
   nicotinamide adenine dinucleotide + 3-hydroxytridecanoyl-coa → proton + nicotinamide adenine dinucleotide - reduced + 3-oxotridecanoyl-coa  (mitochondrion)
   Genes: Hsd17b10 or Hadha or Hadh

620. acetyl-CoA C-acyltransferase (n-C13:0)
   coenzyme a + 3-oxotridecanoyl-coa → acetyl-coa + undecanoyl coenzyme a  (mitochondrion)
   Genes: Hadha or Hadhb or Acaa2

621. acyl-CoA dehydrogenase (n-C11:0)
   flavin adenine dinucleotide oxidized + undecanoyl coenzyme a → flavin adenine dinucleotide reduced + (2e)-undecenoyl-coa  (mitochondrion)
   Genes: Acadm or Acadl or Acadvl or Acad9

622. 3-hydroxyacyl-CoA dehydratase (n-C11:0)
   h2o + (2e)-undecenoyl-coa → 3-hydroxyundecanoyl-coa  (mitochondrion)
   Genes: Hadha or Echs1

623. 3-hydroxyacyl-CoA dehydrogenase (n-C11:0)
   nicotinamide adenine dinucleotide + 3-hydroxyundecanoyl-coa → proton + nicotinamide adenine dinucleotide - reduced + 3-oxoundecanoyl-coa  (mitochondrion)
   Genes: Hsd17b10 or Hadha or Hadh

624. acetyl-CoA C-acyltransferase (n-C11:0)
   coenzyme a + 3-oxoundecanoyl-coa → acetyl-coa + nonanoyl coenzyme a  (mitochondrion)
   Genes: Acaa2 or Hadhb

625. acyl-CoA dehydrogenase (n-C9:0)
   flavin adenine dinucleotide oxidized + nonanoyl coenzyme a → flavin adenine dinucleotide reduced + (2e)-nonenoyl-coa  (mitochondrion)
   Genes: Acadm or Acadl or Acadvl or Acad9

626. 3-hydroxyacyl-CoA dehydratase (n-C9:0)
   h2o + (2e)-nonenoyl-coa → (3R)-hydroxynonanoyl-CoA  (mitochondrion)
   Genes: Hadha

627. 3-hydroxyacyl-CoA dehydrogenase (n-C9:0)
   nicotinamide adenine dinucleotide + (3R)-hydroxynonanoyl-CoA → proton + nicotinamide adenine dinucleotide - reduced + 3-oxononanoyl-coa  (mitochondrion)
   Genes: Hadha or Hadh

628. acetyl-CoA C-acyltransferase (n-C9:0)
   coenzyme a + 3-oxononanoyl-coa → acetyl-coa + heptanoyl coenzyme a  (mitochondrion)
   Genes: Acaa2 or Hadhb

629. acyl-CoA dehydrogenase (n-C7:0)
   flavin adenine dinucleotide oxidized + heptanoyl coenzyme a → flavin adenine dinucleotide reduced + (2e)-heptenoyl-coa  (mitochondrion)
   Genes: Acadm or Acadl or Acadvl or Acad9

630. 3-hydroxyacyl-CoA dehydratase (n-C7:0)
   h2o + (2e)-heptenoyl-coa → 3-hydroxyheptanoyl-coa  (mitochondrion)
   Genes: Hadha

631. 3-hydroxyacyl-CoA dehydrogenase (n-C7:0)
   nicotinamide adenine dinucleotide + 3-hydroxyheptanoyl-coa → proton + nicotinamide adenine dinucleotide - reduced + 3-oxoheptanoyl-coa  (mitochondrion)
   Genes: Hadha or Hadh

632. acetyl-CoA C-acyltransferase (n-C7:0)
   coenzyme a + 3-oxoheptanoyl-coa → acetyl-coa + pentanoyl coenzyme a  (mitochondrion)
   Genes: Acaa2 or Hadhb

633. acyl-CoA dehydrogenase (n-C5:0)
   flavin adenine dinucleotide oxidized + pentanoyl coenzyme a → flavin adenine dinucleotide reduced + (2e)-pentenoyl-coa  (mitochondrion)
   Genes: Acadm or Acadl or Acadvl or Acad9

634. 3-hydroxyacyl-CoA dehydratase (n-C5:0)
   h2o + (2e)-pentenoyl-coa → (S)-3-hydroxypentanoyl-CoA  (mitochondrion)
   Genes: Hadha

635. 3-hydroxyacyl-CoA dehydrogenase (n-C5:0)
   nicotinamide adenine dinucleotide + (S)-3-hydroxypentanoyl-CoA → proton + nicotinamide adenine dinucleotide - reduced + 3-oxopentanoyl-coa  (mitochondrion)
   Genes: Hadha or Hadh

636. acetyl-CoA C-acyltransferase (n-C5:0)
   coenzyme a + 3-oxopentanoyl-coa → acetyl-coa + propanoyl-coa  (mitochondrion)
   Genes: Acaa2 or Hadhb

637. Acetyl Coenzyme A C-Acyltransferase
   coenzyme a + 3-oxo-(2s)-methylisocapryloyl coenzyme a ⇌ propanoyl-coa + 4-methyl-pentanoyl coenzyme a  (mitochondrion)
   Genes: Scp2

638. RE3186M
   flavin adenine dinucleotide oxidized + 4-methyl-pentanoyl coenzyme a ⇌ flavin adenine dinucleotide reduced + 4-methyl-trans-2-pentenoyl coenzyme a  (mitochondrion)
   Genes: Acadm or Acadl or Acadsb or Acad11

639. 3-hydroxyacyl-CoA dehydratase (methyl-pentanoyl-CoA)
   h2o + 4-methyl-trans-2-pentenoyl coenzyme a ⇌ 3(s)-hydroxy-4-methyl-pentanoyl-coa  (mitochondrion)
   Genes: Hadha

640. 3-hydroxyacyl-CoA dehydrogenase (methyl-pentanoyl-CoA)
   nicotinamide adenine dinucleotide + 3(s)-hydroxy-4-methyl-pentanoyl-coa → proton + nicotinamide adenine dinucleotide - reduced + 3-oxo-4-methyl-pentanoyl-coa  (mitochondrion)
   Genes: Hadha

641. acetyl-CoA C-acyltransferase (methyl-pentanoyl-CoA)
   coenzyme a + 3-oxo-4-methyl-pentanoyl-coa → acetyl-coa + isobutyryl-coa  (mitochondrion)
   Genes: Acaa2 or Hadhb

642. Enoyl Coenzyme A Hydratase
   h2o + 4-methyl-trans-2-pentenoyl coenzyme a ⇌ 3(s)-hydroxy-4-methyl-pentanoyl coenzyme a  (mitochondrion)
   Genes: Echs1 or Hadha or Ehhadh

643. 3-Hydroxyacyl Coenzyme A Dehydrogenase
   nicotinamide adenine dinucleotide + 3(s)-hydroxy-4-methyl-pentanoyl coenzyme a ⇌ proton + nicotinamide adenine dinucleotide - reduced + 3-oxo-4-methyl-pentanoyl coenzyme a  (mitochondrion)
   Genes: Hadha or Ehhadh or Hadh or Hsd17b10 or Hadhb

644. Beta oxidation of long chain fatty acid (odd chain)
   h2o + coenzyme a + nicotinamide adenine dinucleotide + flavin adenine dinucleotide oxidized + heptadecanoyl coa → acetyl-coa + proton + nicotinamide adenine dinucleotide - reduced + flavin adenine dinucleotide reduced + pentadecanoyl coenzyme a  (mitochondrion)
   Genes: (Acadl or Acadvl or Acad9) and Hadha and Hadhb

645. Dehydrogenation of Heptadecanoyl Coa
   flavin adenine dinucleotide oxidized + heptadecanoyl coa → flavin adenine dinucleotide reduced + trans-2-heptadecenoyl-CoA(4-)  (mitochondrion)
   Genes: Acadl

646. Hydrolysis of Heptadecenoyl Coa
   h2o + trans-2-heptadecenoyl-CoA(4-) → coenzyme a + proton + trans-delta-2-heptadecanoic acid  (mitochondrion)
   Genes: LOC100753522 or Acot7 or LOC100761464 or Acot13

647. carnitine O-palmitoyltransferase
   l-carnitine + Lignoceroyl coenzyme A ⇌ coenzyme a + Tetracosanoyl-carnitine  (cytosol)
   Genes: Cpt1c or Cpt1b or Cpt1a

648. transport into the mitochondria (carnitine)
   Tetracosanoyl-carnitine [cytosol] → Tetracosanoyl-carnitine [mitochondrion]
   Genes: Slc25a20

649. transport into the mitochondria (carnitine)
   coenzyme a + Tetracosanoyl-carnitine → l-carnitine + Lignoceroyl coenzyme A  (mitochondrion)
   Genes: Cpt2

650. RE0579
   h2o + Lignoceroyl coenzyme A ⇌ coenzyme a + proton + lignocerate; tetracosanoic acid  (mitochondrion)
   Genes: LOC100772859 or Acot7

651. carnitine O-palmitoyltransferase
   l-carnitine + 6Z,9Z-octadecadienoyl-CoA ⇌ coenzyme a + linoelaidyl carnitine  (cytosol)
   Genes: Cpt1b or Cpt1a or Cpt1c

652. transport into the mitochondria (carnitine)
   linoelaidyl carnitine [cytosol] → linoelaidyl carnitine [mitochondrion]
   Genes: Slc25a20

653. carnitine transferase
   coenzyme a + linoelaidyl carnitine → l-carnitine + 6Z,9Z-octadecadienoyl-CoA  (mitochondrion)
   Genes: Cpt2

654. acyl-CoA dehydrogenase (n-6,C18:2)
   flavin adenine dinucleotide oxidized + 6Z,9Z-octadecadienoyl-CoA → flavin adenine dinucleotide reduced + trans,trans,trans-2,9,12-octadecatrienoyl-coa  (mitochondrion)
   Genes: Acadm or Acadl or Acadvl or Acad9

Subsystem: FATTY ACID METABOLISM